Cysteine and methionine metabolism in Fusobacterium mortiferum ATCC 9817
Subsystem of 469616.30 (emmamglass/Bacterial_Pathogens_GENRE_Database), a genome-scale metabolic model of Fusobacterium mortiferum ATCC 9817. It holds 19 reactions and 30 genes.
The model file names no subsystems; reactions are grouped by the subsystem or pathway that their identifiers have in BiGG, VMH, KEGG or MetaCyc, so a group may be only a fragment of its pathway.
Identifiers like fmo:C4N19_06810 are KEGG genes, often of other species, which seem to stand in for this genome's matching genes.

reaction | equation | compartment | EC | gene rule | PMID
rxn30734_c: 5'-methylthioadenosine nucleosidase | 5-Methylthioadenosine + H2O <=> 5-Methylthio-D-ribose + Adenine | cytosol | 3.2.2.16, 3.2.2.9 | fmo:C4N19_06810 or toc:Toce_1656 | -
rxn00143_c: S-Adenosyl-L-homocysteine homocysteinylribohydrolase | H2O + S-Adenosyl-homocysteine <=> S-Ribosylhomocysteine + Adenine | cytosol | 3.2.2.9 | fmo:C4N19_06810 or toc:Toce_1656 | -
rxn02894_c: ATP:S5-methyl-5-thio-D-ribose 1-phosphotransferase | ATP + 5-Methylthio-D-ribose => methylthioribose-1-phosphate + ADP + H+ | cytosol | 2.7.1.100 | fmo:C4N19_06320 | -
rxn03057_c: 5-Methylthio-5-deoxy-D-ribose-1-phosphate ketol-isomerase | methylthioribose-1-phosphate <=> methylthioribulose-1-phosphate | cytosol | 5.3.1.23 | fmo:C4N19_06315 | -
rxn00426_c: L-Serine hydro-lyase (deaminating) | L-Serine <=> Dehydroalanine + H2O | cytosol | 4.3.1.17 | fmo:C4N19_02935 or fmo:C4N19_02590 | -
rxn01735_c: L-Cystine L-Cysteine-Lyase (Deaminating) | L-Cystine + H2O <=> Thiocysteine + NH3 + Pyruvate | cytosol | 4.4.1.1, 4.4.1.8 | tta:Theth_1508 or fmo:C4N19_01940 or fmo:C4N19_10460 or fmo:C4N19_03865 or fmo:C4N19_07470 | -
rxn30634_c: Beta-cystathionase | (2R)-2-azaniumyl-4-{[(2R)-2-azaniumyl-2-carboxylatoethyl]sulfanyl}butanoate + H2O => NH3 + Pyruvate + Homocysteine | cytosol | 4.4.1.8 | tta:Theth_1508 or fmo:C4N19_01940 or fmo:C4N19_10460 or fmo:C4N19_03865 or fmo:C4N19_07470 | -
rxn35345_c: 5-Methyltetrahydrofolate:L-homocysteine S-methyltransferase | Homocysteine + 5-Methyltetrahydrofolate <=> L-Methionine + Tetrahydrofolate | cytosol | 2.1.1.13 | fmo:C4N19_07450 or daa:AKL17_2636 | -
rxn30731_c: L-Methionine methanethiol-lyase (deaminating) | L-Methionine + H2O => MTTL + NH3 + 2-Oxobutyrate | cytosol | 4.4.1.11 | fmo:C4N19_06325 or cbi:CLJ_B0032 or fmo:C4N19_04590 or fmo:C4N19_01930 | -
rxn28979_c: Methionine Adenosyltransferase | H2O + ATP + L-Methionine => Phosphate + PPi + S-Adenosyl-L-methionine + H+ | cytosol | 2.5.1.6 | fmo:C4N19_13215 or fmo:C4N19_08470 | -
rxn35283_c: DNA (cytosine-5-)-methyltransferase | DNA cytosine + S-Adenosyl-L-methionine <=> DNA 5-methylcytosine + S-Adenosyl-homocysteine + H+ | cytosol | 2.1.1.37 | mani:DP067_03585 or kan:IMCC3317_00230 or gle:CJD39_08640 or fmo:C4N19_09805 | -
rxn00141_c: S-Adenosyl-L-homocysteine hydrolase | S-Adenosyl-homocysteine + H2O <=> Homocysteine + Adenosine | cytosol | 3.3.1.1 | - | -
rxn32249_c: 2-keto-4-methylthiobutyrate transamination | 4-methylthio 2-oxobutyrate + L-Glutamate <=> 2-Oxoglutarate + L-Methionine | cytosol | 2.6.1.5, 2.6.1.57 | fmo:C4N19_08360 or mdv:C5Q96_00430 | -
rxn33740_c: L-Cysteate:2-oxoglutarate aminotransferase | L-Cysteate + 2-Oxoglutarate <=> 3-Sulfopyruvate + L-Glutamate | cytosol | 2.6.1.1 | fmo:C4N19_10140 | -
rxn33295_c: 3-Sulfino-L-Alanine:2-Oxoglutarate Aminotransferase | 3-Sulfinoalanine + 2-Oxoglutarate <=> 3-Sulfinopyruvate + L-Glutamate | cytosol | 2.6.1.1 | fmo:C4N19_10140 | -
rxn34671_c: CGT | Mercaptopyruvate + L-Glutamate <=> 2-Oxoglutarate + L-Cysteine | cytosol | 2.6.1.1, 2.6.1.3 | fmo:C4N19_10140 | -
rxn33352_c: L-Cysteine Hydrogen-Sulfide-Lyase (Deaminating; Pyruvate-Forming) | H2O + L-Cysteine => NH3 + Pyruvate + H+ + H2S | cytosol | 4.1.99.1, 4.4.1.1, 4.4.1.28 | tta:Theth_1508 or mfe:Mefer_1194 or mvu:Metvu_0638 or fmo:C4N19_01940 or fmo:C4N19_10460 or fmo:C4N19_03865 or fmo:C4N19_07470 | -
rxn35281_c: O-Acetyl-L-Homoserine:Hydrogen Sulfide S-(3-Amino-3-Carboxypropyl)Transferase | H2S + O-Acetyl-L-homoserine => Homocysteine + Acetate | cytosol | 2.5.1.49, 4.2.99.10 | fmo:C4N19_11275 | -
rxn32343_c: Cysteine Synthase | H2S + O-Acetyl-L-serine => Acetate + L-Cysteine | cytosol | 2.5.1.47, 2.5.1.65 | fmo:C4N19_07680 | -

Genes: fmo:C4N19_06810, toc:Toce_1656, fmo:C4N19_11275, fmo:C4N19_02935, fmo:C4N19_02590, fmo:C4N19_06325, cbi:CLJ_B0032, fmo:C4N19_04590, fmo:C4N19_01930, fmo:C4N19_13215, fmo:C4N19_08470, fmo:C4N19_06320, mani:DP067_03585, kan:IMCC3317_00230, gle:CJD39_08640, fmo:C4N19_09805, fmo:C4N19_08360, mdv:C5Q96_00430, tta:Theth_1508, mfe:Mefer_1194, mvu:Metvu_0638, fmo:C4N19_01940, fmo:C4N19_10460, fmo:C4N19_03865, fmo:C4N19_07470, fmo:C4N19_07450, daa:AKL17_2636, fmo:C4N19_06315, fmo:C4N19_07680, fmo:C4N19_10140